A KEGG organism pathway
Organism: Streptomyces sp. Go40/10 (Prokaryotes > Bacteria > Actinomycetota > Streptomyces)
The steps and any description are KEGG's general ones. This genome's genes are matched to them by orthology.
Only part of this genome's gene assignments is listed here.

[Genes]
  prcA (KBP30_31950): (GenBank) proteasome subunit alpha [K03432; EC 3.4.25.1]
  prcB (KBP30_05175): (GenBank) proteasome subunit beta [K03433; EC 3.4.25.1]
  prcB (KBP30_31945): (GenBank) proteasome subunit beta [K03433; EC 3.4.25.1]

This pathway is Proteasome - Streptomyces sp. Go40/10.
KEGG pathway stgo03050
Class: Genetic Information Processing > Folding, sorting and degradation
